Homo sapiens (draeger-lab/SBTabEditor): Transport, endoplasmic reticular
Organism: Homo sapiens
211 reactions and 16 genes.

reaction | equation | compartment | EC | gene rule | PMID
11-deoxycortisol intracellular transport | 11docrtsl c [cytosol] <-> 11docrtsl c [endoplasmic reticulum] | several | - | - | -
11-deoxycorticosterone intracellular transport | 11-Deoxycorticosterone [cytosol] <-> 11-Deoxycorticosterone [endoplasmic reticulum] | several | - | - | -
Glucuronidated compound transport | 5alpha-Dihydrotestosterone glucuronide [cytosol] <-> 5alpha-Dihydrotestosterone glucuronide [endoplasmic reticulum] | several | - | - | -
5 alpha dihydrotesterone intracellular transport | 5alpha-Dihydrotestosterone [endoplasmic reticulum] <-> 5alpha-Dihydrotestosterone [cytosol] | several | - | - | -
Hydroxylated testosterone transport | 6 beta hydroxy testosterone [cytosol] <-> 6 beta hydroxy testosterone [endoplasmic reticulum] | several | - | - | -
Cholesterol precursor intracellular transport | Cholesta-5,7-dien-3beta-ol [endoplasmic reticulum] <-> Cholesta-5,7-dien-3beta-ol [cytosol] | several | - | - | -
Acetaldehyde reversible transport (ER) | Acetaldehyde [endoplasmic reticulum] <-> Acetaldehyde [cytosol] | several | - | - | -
Acetyl-coa transport | Acetyl-CoA [cytosol] <-> Acetyl-CoA [endoplasmic reticulum] | several | - | SLC33A1 | -
Glucuronidated compound transport | Etiocholan-3alpha-ol-17-one 3-glucuronide [cytosol] <-> Etiocholan-3alpha-ol-17-one 3-glucuronide [endoplasmic reticulum] | several | - | - | -
S-Adenosyl-L-homocysteine intracellular diffusion | S-Adenosyl-L-homocysteine [cytosol] <-> S-Adenosyl-L-homocysteine [endoplasmic reticulum] | several | - | - | -
S-Adenosyl-L-methionine intracellular diffusion | S-Adenosyl-L-methionine [cytosol] <-> S-Adenosyl-L-methionine [endoplasmic reticulum] | several | - | - | -
Glucuronidated compound transport (ER) | Androsterone glucuronide [cytosol] <-> Androsterone glucuronide [endoplasmic reticulum] | several | - | - | -
Androsterone intracellular transport | Andrstrn c [endoplasmic reticulum] <-> Andrstrn c [cytosol] | several | - | - | -
Intracellular transport | Arachidonic acid [cytosol] <-> Arachidonic acid [endoplasmic reticulum] | several | - | - | -
Utilized transport | Arachidonic acid [cytosol] + L-Carnitine [endoplasmic reticulum] <-> Arachidonic acid [endoplasmic reticulum] + L-Carnitine [cytosol] | several | - | - | -
Active transport | L-Carnitine [cytosol] <-> L-Carnitine [endoplasmic reticulum] | several | - | - | -
Mitochondrial Carrier (MC) TCDB:2.A.29.8.3 | O Acetylcarnitine [endoplasmic reticulum] + L-Carnitine [cytosol] <-> O Acetylcarnitine [cytosol] + L-Carnitine [endoplasmic reticulum] | several | - | SLC25A20 | -
Facilitated diffusion | L-Carnitine [cytosol] + L-Palmitoylcarnitine [endoplasmic reticulum] <-> L-Carnitine [endoplasmic reticulum] + L-Palmitoylcarnitine [cytosol] | several | - | - | -
Utilized transport | L-Carnitine [endoplasmic reticulum] + Hexadecanoate (n-C16:0) [cytosol] <-> L-Carnitine [cytosol] + Hexadecanoate (n-C16:0) [endoplasmic reticulum] | several | - | - | -
Facilitated diffusion | L-Carnitine [cytosol] + Hexadecenoyl carnitine [endoplasmic reticulum] -> L-Carnitine [endoplasmic reticulum] + Hexadecenoyl carnitine [cytosol] | several | - | - | -
Utilized transport | L-Carnitine [endoplasmic reticulum] + Octadecenoate (n-C18:1) [cytosol] <-> L-Carnitine [cytosol] + Octadecenoate (n-C18:1) [endoplasmic reticulum] | several | - | - | -
Facilitated diffusion | L-Carnitine [cytosol] + Linoleyl carnitine [endoplasmic reticulum] -> L-Carnitine [endoplasmic reticulum] + Linoleyl carnitine [cytosol] | several | - | - | -
Utilized transport | L-Carnitine [endoplasmic reticulum] + Stearidonic acid C18:4, n-3 [cytosol] <-> L-Carnitine [cytosol] + Stearidonic acid C18:4, n-3 [endoplasmic reticulum] | several | - | - | -
Utilized transport | L-Carnitine [endoplasmic reticulum] + Linoleic acid (all cis C18:2) n-6 [cytosol] <-> L-Carnitine [cytosol] + Linoleic acid (all cis C18:2) n-6 [endoplasmic reticulum] | several | - | - | -
Utilized transport | L-Carnitine [cytosol] + Gamma-linolenic acid [endoplasmic reticulum] -> L-Carnitine [endoplasmic reticulum] + Gamma-linolenic acid [cytosol] | several | - | - | -
Utilized transport | L-Carnitine [endoplasmic reticulum] + Hexadecenoate (n-C16:1) [cytosol] <-> L-Carnitine [cytosol] + Hexadecenoate (n-C16:1) [endoplasmic reticulum] | several | - | - | -
Utilized transport | L-Carnitine [cytosol] + Alpha-Linolenic acid, C18:3, n-3 [endoplasmic reticulum] -> L-Carnitine [endoplasmic reticulum] + Alpha-Linolenic acid, C18:3, n-3 [cytosol] | several | - | - | -
HMR 2817 | L-Carnitine [cytosol] + Stearoylcarnitine [endoplasmic reticulum] <-> L-Carnitine [endoplasmic reticulum] + Stearoylcarnitine [cytosol] | several | - | SLC22A5 | -
Carnitine O-Acetyltransferase | CoA + Stearoylcarnitine <-> L-Carnitine + Stearoyl-CoA (n-C18:0CoA) | endoplasmic reticulum | - | CRAT | -
HMR 2821 | L-Carnitine [cytosol] + Octadecenoyl carnitine [endoplasmic reticulum] <-> L-Carnitine [endoplasmic reticulum] + Octadecenoyl carnitine [cytosol] | several | - | SLC22A5 | -
Carnitine O-Acetyltransferase | CoA + Octadecenoyl carnitine <-> L-Carnitine + Octadecenoyl-CoA (n-C18:1CoA) | endoplasmic reticulum | - | CRAT | -
HMR 2851 | Docosanoylcarnitine [endoplasmic reticulum] + L-Carnitine [cytosol] <-> Docosanoylcarnitine [cytosol] + L-Carnitine [endoplasmic reticulum] | several | - | SLC22A5 | -
Carnitine O-Acetyltransferase | Docosanoylcarnitine + CoA <-> L-Carnitine + Docosanoyl Coenzyme A | endoplasmic reticulum | - | CRAT | -
HMR 2857 | Octadecatrienoylcarnitine [endoplasmic reticulum] + L-Carnitine [cytosol] <-> Octadecatrienoylcarnitine [cytosol] + L-Carnitine [endoplasmic reticulum] | several | - | SLC22A5 | -
Carnitine O-Acetyltransferase | Octadecatrienoylcarnitine + CoA <-> L-Carnitine + Alpha-Linolenoyl-CoA | endoplasmic reticulum | - | CRAT | -
HMR 2861 | L-Carnitine [endoplasmic reticulum] + Stearidonyl carnitine [cytosol] <-> L-Carnitine [cytosol] + Stearidonyl carnitine [endoplasmic reticulum] | several | - | SLC22A5 | -
Utilized transport | L-Carnitine [cytosol] + Dihomo-gamma-linolenic acid (n-6) [endoplasmic reticulum] -> L-Carnitine [endoplasmic reticulum] + Dihomo-gamma-linolenic acid (n-6) [cytosol] | several | - | - | -
Carnitine O-Acetyltransferase | L-Carnitine + Stearidonyl coenzyme A <-> CoA + Stearidonyl carnitine | endoplasmic reticulum | - | CRAT | -
HMR 2865 | L-Carnitine [endoplasmic reticulum] + Timnodonyl carnitine [cytosol] <-> L-Carnitine [cytosol] + Timnodonyl carnitine [endoplasmic reticulum] | several | - | SLC22A5 | -
HMR 2884 | L-Carnitine [cytosol] + Gamma-linolenyl carnitine [endoplasmic reticulum] <-> L-Carnitine [endoplasmic reticulum] + Gamma-linolenyl carnitine [cytosol] | several | - | SLC22A5 | -
Carnitine O-Acetyltransferase | L-Carnitine + Timnodonyl coenzyme A <-> CoA + Timnodonyl carnitine | endoplasmic reticulum | - | CRAT | -
Carnitine O-Acetyltransferase | CoA + Gamma-linolenyl carnitine <-> L-Carnitine + Gamma-linolenoyl-CoA | endoplasmic reticulum | - | CRAT | -
HMR 2888 | L-Carnitine [cytosol] + Dihomo-gamma-linolenyl carnitine [endoplasmic reticulum] <-> L-Carnitine [endoplasmic reticulum] + Dihomo-gamma-linolenyl carnitine [cytosol] | several | - | SLC22A5 | -
Carnitine O-Acetyltransferase | CoA + Dihomo-gamma-linolenyl carnitine <-> L-Carnitine + Dihomo-gamma-linolenyl coenzyme A | endoplasmic reticulum | - | CRAT | -
Utilized transport | Dihomo-gamma-linolenyl coenzyme A [cytosol] <-> Dihomo-gamma-linolenyl coenzyme A [endoplasmic reticulum] | several | - | - | -
Utilized transport | Gamma-linolenoyl-CoA [cytosol] <-> Gamma-linolenoyl-CoA [endoplasmic reticulum] | several | - | - | -
Transport of octadecenoyl coA into the enterocytes | 2 Octadecenoate (n-C18:1) [cytosol] <-> 2 Octadecenoate (n-C18:1) [endoplasmic reticulum] | several | - | FABP1 | -
Palmitate ER export | Hexadecanoate (n-C16:0) [endoplasmic reticulum] -> Hexadecanoate (n-C16:0) [cytosol] | several | - | - | -
ADP/ATP transporter, endoplasmic reticulum | ADP [endoplasmic reticulum] + ATP [cytosol] <-> ADP [cytosol] + ATP [endoplasmic reticulum] | several | 2.7.4.6 | - | -
AMP/ATP transporter, endoplasmic reticulum | AMP [endoplasmic reticulum] + ATP [cytosol] <-> AMP [cytosol] + ATP [endoplasmic reticulum] | several | - | - | -
Glucuronidated compound transport | Bilirubin beta-diglucuronide [cytosol] <-> Bilirubin beta-diglucuronide [endoplasmic reticulum] | several | - | - | -
Glucuronidated compound transport | Bilirubin monoglucuronide [cytosol] <-> Bilirubin monoglucuronide [endoplasmic reticulum] | several | - | - | -
Lipid, flip-flop intracellular transport | Bilirubin cytosol [cytosol] <-> Bilirubin cytosol [endoplasmic reticulum] | several | - | - | -
Resistance-Nodulation-Cell Division (RND) TCDB:2.A.65.1.1 | Bilirubin cytosol [cytosol] + Sodium [cytosol] <-> Bilirubin cytosol [endoplasmic reticulum] + Sodium [endoplasmic reticulum] | several | - | CP | -
Benzene transporter, endoplasmic reticulum | Benzoate [cytosol] <-> Benzoate [endoplasmic reticulum] | several | - | - | -
Carbamoyl phosphate transport, endoplasmic reticulum | Carbamoyl phosphate [cytosol] + Phosphate [cytosol] + Diphosphate [cytosol] <-> Carbamoyl phosphate [endoplasmic reticulum] + Phosphate [endoplasmic reticulum] + Diphosphate [endoplasmic reticulum] | several | - | - | -
Ceramide transport protein | Ceramide (homo sapiens) [cytosol] <-> Ceramide (homo sapiens) [endoplasmic reticulum] | several | - | CERT1 | -
Ceramide transport protein | Glucocerebroside (homo sapiens) [cytosol] <-> Glucocerebroside (homo sapiens) [endoplasmic reticulum] | several | - | CERT1 | -
Choline intracellular transport | Choline [endoplasmic reticulum] <-> Choline [cytosol] | several | - | - | -
CO2 endoplasmic reticular transport via diffusion | CO2 [cytosol] <-> CO2 [endoplasmic reticulum] | several | - | - | -
COA transporter, endoplasmic reticulum | CoA [cytosol] <-> CoA [endoplasmic reticulum] | several | - | - | -
Cortisol intracellular transport | Crtsl c [cytosol] <-> Crtsl c [endoplasmic reticulum] | several | - | - | -
Diacylglycerol ER export | Diacylglycerol (homo sapiens) [endoplasmic reticulum] -> Diacylglycerol (homo sapiens) [cytosol] | several | - | - | -
Dehydroepiandrosterone transport | Dehydroepiandrosterone [endoplasmic reticulum] <-> Dehydroepiandrosterone [cytosol] | several | - | - | -
Xenobiotic transport | Hydroxylated ebastine [endoplasmic reticulum] <-> Hydroxylated ebastine [cytosol] | several | - | - | -
Xenobiotic transport | Ebastine c [endoplasmic reticulum] <-> Ebastine c [cytosol] | several | - | - | -
Glucuronidated compound transport | 17beta-estradiol 3-glucosiduronic acid [cytosol] <-> 17beta-estradiol 3-glucosiduronic acid [endoplasmic reticulum] | several | - | - | -
Estradiol intracellular transport | Estradiol c [endoplasmic reticulum] <-> Estradiol c [cytosol] | several | - | - | -
Glucuronidated compound transport | 16-Glucuronide-estriol [cytosol] <-> 16-Glucuronide-estriol [endoplasmic reticulum] | several | - | - | -
Estriol intracellular transport | Estriol c [endoplasmic reticulum] <-> Estriol c [cytosol] | several | - | - | -
Glucuronidated compound transport | Estrone 3-glucosiduronic acid [cytosol] <-> Estrone 3-glucosiduronic acid [endoplasmic reticulum] | several | - | - | -
Estrone intracellular transport | Estrone cytosol [endoplasmic reticulum] <-> Estrone cytosol [cytosol] | several | - | - | -
FADH2 transporter, endoplasmic reticulum | FADH2 [cytosol] -> FADH2 [endoplasmic reticulum] | several | - | - | -
FAD transporter, endoplasmic reticulum | FAD [endoplasmic reticulum] -> FAD [cytosol] | several | - | - | -
FOR transporter, endoplasmic reticulum | Formate [cytosol] <-> Formate [endoplasmic reticulum] | several | - | - | -
Glucose 6 phosphate endoplasmic reticular transport via diffusion | D-Glucose 6-phosphate [cytosol] <-> D-Glucose 6-phosphate [endoplasmic reticulum] | several | - | SLC37A4 | -
Glucosaminyl-acylphosphatidylinositol ER flippase | Glucosaminyl-acylphosphatidylinositol [cytosol] -> Glucosaminyl-acylphosphatidylinositol [endoplasmic reticulum] | several | - | - | -
D-glucurono-6,3-lactone transport, endoplasmic reticulum | D-glucurono-6,3-lactone [cytosol] <-> D-glucurono-6,3-lactone [endoplasmic reticulum] | several | - | - | -
Glucose transport, endoplasmic reticulum | D-Glucose [cytosol] <-> D-Glucose [endoplasmic reticulum] | several | - | - | -
Glucuronate endoplasmic reticular transport | D-Glucuronate [cytosol] -> D-Glucuronate [endoplasmic reticulum] | several | - | - | -
Intracellular transport | L-Glutamate [cytosol] <-> L-Glutamate [endoplasmic reticulum] | several | - | - | -
Glutathione transport via diffusion | Reduced glutathione [cytosol] <-> Reduced glutathione [endoplasmic reticulum] | several | - | - | -
Gulonolactone endoplasmic reticular transport | L-Gulono-1,4-lactone [cytosol] -> L-Gulono-1,4-lactone [endoplasmic reticulum] | several | - | - | -
L-gulonate endoplasmic reticular export | L-gulonate [endoplasmic reticulum] -> L-gulonate [cytosol] | several | - | - | -
H2O endoplasmic reticulum transport | H2O [cytosol] <-> H2O [endoplasmic reticulum] | several | - | - | -
Hydroxylated estrogen derivative transport | 4,17 dihydroxy estradiol [cytosol] <-> 4,17 dihydroxy estradiol [endoplasmic reticulum] | several | - | - | -
H transporter, endoplasmic reticulum | H+ [cytosol] <-> H+ [endoplasmic reticulum] | several | - | - | -
Leukotriene intracellular transport | Leukotriene A4 cytosol [cytosol] <-> Leukotriene A4 cytosol [endoplasmic reticulum] | several | - | - | -
Leukotriene intracellular transport | Leukotriene B4(1-) [cytosol] <-> Leukotriene B4(1-) [endoplasmic reticulum] | several | - | - | -
Leukotriene intracellular transport | Leukotriene D4 ER [cytosol] <-> Leukotriene D4 ER [endoplasmic reticulum] | several | - | - | -
NADH transporter, endoplasmic reticulum | NADH [cytosol] -> NADH [endoplasmic reticulum] | several | - | - | -
NADPH transporter, endoplasmic reticulum | NADPH [cytosol] -> NADPH [endoplasmic reticulum] | several | - | - | -
NADP transporter, endoplasmic reticulum | NADP+ [endoplasmic reticulum] -> NADP+ [cytosol] | several | - | - | -
NAD transporter, endoplasmic reticulum | NAD+ [endoplasmic reticulum] -> NAD+ [cytosol] | several | - | - | -
O2  transport  endoplasmic reticulum | O2 [cytosol] <-> O2 [endoplasmic reticulum] | several | - | - | -
Phosphatidate scramblase | Phosphatidic acid (homo sapiens) [cytosol] <-> Phosphatidic acid (homo sapiens) [endoplasmic reticulum] | several | - | - | -
Phosphatidylcholine scramblase | Phosphatidylcholine (homo sapiens) [cytosol] <-> Phosphatidylcholine (homo sapiens) [endoplasmic reticulum] | several | - | - | -
Phosphatidylethanolamine scramblase | Phosphatidylethanolamine (homo sapiens) [cytosol] <-> Phosphatidylethanolamine (homo sapiens) [endoplasmic reticulum] | several | - | - | -
Transport of Lysophosphatidylethanolamine | 2 Phosphatidylethanolamine (homo sapiens) [cytosol] <-> 2 Phosphatidylethanolamine (homo sapiens) [endoplasmic reticulum] | several | - | FABP1 | -
Phosphate transport, endoplasmic reticulum | Phosphate [endoplasmic reticulum] <-> Phosphate [cytosol] | several | - | SLC37A4 | -
Diphosphate transporter, endoplasmic reticulum | Diphosphate [cytosol] <-> Diphosphate [endoplasmic reticulum] | several | - | - | -
Pregnenolone intracellular transport | Prgnlone c [cytosol] <-> Prgnlone c [endoplasmic reticulum] | several | - | - | -
Prostaglandin I2 transport (ER) | Prostaglandin I2 [cytosol] <-> Prostaglandin I2 [endoplasmic reticulum] | several | - | - | -
Retinoyl glucuronide efflux (13-cis) from ER | 13-cis-retinoyl glucuronide [endoplasmic reticulum] -> 13-cis-retinoyl glucuronide [cytosol] | several | - | - | -
Retinoyl glucuronide efflux (13-cis) | 13-cis-retinoyl glucuronide [cytosol] -> 13-cis-retinoyl glucuronide [extracellular space] | several | - | - | -
Retinoyl glucuronide efflux from ER | Retinoyl glucuronide [endoplasmic reticulum] -> Retinoyl glucuronide [cytosol] | several | - | - | -
Retinoic acid transport in ER | Retinoate [cytosol] -> Retinoate [endoplasmic reticulum] | several | - | - | -
Retinoic acid transport in ER (13-cis) | 13-cis-retinoate [cytosol] -> 13-cis-retinoate [endoplasmic reticulum] | several | - | - | -
Sphinganine 1 phosphate endoplasmic reticular transport | Sphinganine 1 phosphate [cytosol] <-> Sphinganine 1 phosphate [endoplasmic reticulum] | several | - | - | -
Sphinganine intracellular transport | Sphinganine [endoplasmic reticulum] <-> Sphinganine [cytosol] | several | - | - | -
Sphingosine intracellular transport | Sphingosine cytosol [cytosol] <-> Sphingosine cytosol [endoplasmic reticulum] | several | - | - | -
Sphingosine-1-phosphate transport | Sphingosine 1-phosphate [cytosol] <-> Sphingosine 1-phosphate [endoplasmic reticulum] | several | - | - | -
Glucuronidated compound transport | Testosterone 3-glucosiduronic acid [cytosol] <-> Testosterone 3-glucosiduronic acid [endoplasmic reticulum] | several | - | - | -
Testosterone intracellular transport | Tststerone c [endoplasmic reticulum] <-> Tststerone c [cytosol] | several | - | - | -
Thromboxane A2 intracellular transport | Thromboxane A2 [cytosol] <-> Thromboxane A2 [endoplasmic reticulum] | several | - | - | -
Lipid, flip-flop intracellular transport | 7alpha,12alpha-Dihydroxycholest-4-en-3-one [cytosol] <-> 7alpha,12alpha-Dihydroxycholest-4-en-3-one [endoplasmic reticulum] | several | - | - | -
24 trihydroxy cholesterol transport | 7-alpha,24(S)-Dihydroxycholesterol [endoplasmic reticulum] <-> 7-alpha,24(S)-Dihydroxycholesterol [cytosol] | several | - | - | -
25 trihydroxy cholesterol transport | 7-alpha,25-Dihydroxycholesterol [endoplasmic reticulum] <-> 7-alpha,25-Dihydroxycholesterol [cytosol] | several | - | - | -
27 trihydroxy cholesterol transport | 7-alpha,27-Dihydroxycholesterol [endoplasmic reticulum] <-> 7-alpha,27-Dihydroxycholesterol [cytosol] | several | - | - | -
Transport reaction | Myo-Inositol [cytosol] -> Myo-Inositol [endoplasmic reticulum] | several | - | - | -
Free diffusion | Alpha-D-Ribose 5-phosphate [cytosol] <-> Alpha-D-Ribose 5-phosphate [endoplasmic reticulum] | several | - | - | -
Free diffusion | D-Ribulose 5-phosphate [cytosol] <-> D-Ribulose 5-phosphate [endoplasmic reticulum] | several | - | - | -
Postulated transport reaction | UDPglucose [cytosol] <-> UDPglucose [endoplasmic reticulum] | several | - | - | -
UDP-Glc endoplasmic reticulum transport via CMP antiport | UDPglucose [cytosol] + UMP [endoplasmic reticulum] <-> UDPglucose [endoplasmic reticulum] + UMP [cytosol] | several | - | - | -
UDPGlcA endoplasmic reticulum transport via UMP antiport | UDP-D-glucuronate [endoplasmic reticulum] + UMP [cytosol] <-> UDP-D-glucuronate [cytosol] + UMP [endoplasmic reticulum] | several | - | SLC35D1 | -
Utilized transport | UDP-D-glucuronate [cytosol] <-> UDP-D-glucuronate [endoplasmic reticulum] | several | - | - | -
UDP-Xyl endoplasmic reticular transport via CMP antiport | UDP-D-xylose [cytosol] + UMP [endoplasmic reticulum] <-> UDP-D-xylose [endoplasmic reticulum] + UMP [cytosol] | several | - | - | -
UMP transport (ER) | UMP [cytosol] <-> UMP [endoplasmic reticulum] | several | - | - | -
Drug/Metabolite Transporter (DMT) TCDB:2.A.7.12.7 | UDP-N-acetyl-D-glucosamine [cytosol] + UMP [endoplasmic reticulum] -> UDP-N-acetyl-D-glucosamine [endoplasmic reticulum] + UMP [cytosol] | several | - | SLC35A3 | -
HMR 6385 | UDPgalactose [cytosol] + UMP [endoplasmic reticulum] -> UDPgalactose [endoplasmic reticulum] + UMP [cytosol] | several | - | SLC35A2 | -
Postulated Transport Reaction | CMP [cytosol] <-> CMP [endoplasmic reticulum] | several | - | - | -
Postulated transport reaction | N-Acetyl-D-glucosamine [cytosol] <-> N-Acetyl-D-glucosamine [endoplasmic reticulum] | several | - | - | -
Transport Reaction | N-Acetyl-D-glucosamine [lysosome] <-> N-Acetyl-D-glucosamine [endoplasmic reticulum] | several | - | - | -
Transport reaction | Arachidonic acid [lysosome] -> Arachidonic acid [endoplasmic reticulum] | several | - | - | -
Transport Reaction | Hexadecanoate (n-C16:0) [lysosome] -> Hexadecanoate (n-C16:0) [endoplasmic reticulum] | several | - | - | -
Postulated transport reaction | N-Acetyl-D-mannosamine [endoplasmic reticulum] -> N-Acetyl-D-mannosamine [extracellular space] | several | - | - | -
Active transport | Cholate c [cytosol] <-> Cholate c [endoplasmic reticulum] | several | - | - | -
Solute carrier family 27 (fatty acid transporter), member 5 TCDB:4.C.1.1.5 TCDB:4.C.1.1.8 | Stearidonic acid C18:4, n-3 [lysosome] -> Stearidonic acid C18:4, n-3 [endoplasmic reticulum] | several | - | SLC27A5 | -
Postulated transport reaction | Choloyl-CoA(4-) [endoplasmic reticulum] <-> Choloyl-CoA(4-) [cytosol] | several | - | - | -
Facilitated diffusion | Chenodeoxycholate [cytosol] <-> Chenodeoxycholate [endoplasmic reticulum] | several | - | - | -
Transport reaction | 3alpha,7alpha-Dihydroxy-5beta-cholestanate [cytosol] -> 3alpha,7alpha-Dihydroxy-5beta-cholestanate [endoplasmic reticulum] | several | - | - | -
Transport reaction | 3alpha,7alpha,12alpha-Trihydroxy-5beta-cholestanoate [cytosol] -> 3alpha,7alpha,12alpha-Trihydroxy-5beta-cholestanoate [endoplasmic reticulum] | several | - | - | -
Transport reaction | Chenodeoxycholoyl coenzyme a [endoplasmic reticulum] <-> Chenodeoxycholoyl coenzyme a [cytosol] | several | - | - | -
Vesicular Transport | Chsterol c [lysosome] <-> Chsterol c [endoplasmic reticulum] | several | - | - | -
Transport of cholesterol into the cytosol | Chsterol c [endoplasmic reticulum] <-> Chsterol c [cytosol] | several | - | - | -
Vesicular transport | CDPcholine [cytosol] <-> CDPcholine [endoplasmic reticulum] | several | - | - | -
Vesicular transport | Hexadecenoate (n-C16:1) [lysosome] -> Hexadecenoate (n-C16:1) [endoplasmic reticulum] | several | - | - | -
Transport reaction | Linoleic coenzyme A [cytosol] <-> Linoleic coenzyme A [endoplasmic reticulum] | several | - | - | -
Glucose 6-phosphate, inorganic phosphate antiport, endoplasmic reticular transport | D-Glucose 6-phosphate [cytosol] + Phosphate [endoplasmic reticulum] -> D-Glucose 6-phosphate [endoplasmic reticulum] + Phosphate [cytosol] | several | - | SLC37A4 | -
ATP-binding Cassette (ABC) TCDB:3.A.1.208.8 | 2-[(4R)-4-[(1S,2S,5R,7R,10R,11S,14R,15R)-2,15-dimethyl-5-(sulfonatooxy)tetracyclo[8.7.0.0^{2,7}.0^{11,15}]heptadecan-14-yl]pentanamido]ethane-1-sulfonate [cytosol] + ATP [cytosol] + H2O [cytosol] -> 2-[(4R)-4-[(1S,2S,5R,7R,10R,11S,14R,15R)-2,15-dimethyl-5-(sulfonatooxy)tetracyclo[8.7.0.0^{2,7}.0^{11,15}]heptadecan-14-yl]pentanamido]ethane-1-sulfonate [extracellular space] + ADP [cytosol] + H+ [cytosol] + Phosphate [cytosol] | several | - | ABCC1 | -
Utilized transport | Sodium [cytosol] + Phosphate [cytosol] <-> Sodium [endoplasmic reticulum] + Phosphate [endoplasmic reticulum] | several | - | - | -
Utilized transport | Phosphate [endoplasmic reticulum] + Diphosphate [cytosol] <-> Phosphate [cytosol] + Diphosphate [endoplasmic reticulum] | several | - | - | -
Transport of 5-HPETE into the enterocytes | 2 5-Hydroperoxy-6-trans-8,11,14-cis-eicosatetraenoate [cytosol] <-> 2 5-Hydroperoxy-6-trans-8,11,14-cis-eicosatetraenoate [endoplasmic reticulum] | several | - | FABP1 | -
Transport of Palmitoyl Coenzyme A | 2 Palmitoyl-CoA (n-C16:0CoA) [cytosol] <-> 2 Palmitoyl-CoA (n-C16:0CoA) [endoplasmic reticulum] | several | - | FABP1 | -
Transport of Farnesyl diphosphate into the endoplasmic reticulum | Farnesyl diphosphate [cytosol] <-> Farnesyl diphosphate [endoplasmic reticulum] | several | - | - | -
Transport of Lithocholate, Intracellular | Lithocholate [endoplasmic reticulum] <-> Lithocholate [cytosol] | several | - | - | -
Intracellular Transport of Cortisone | Cortsn r [endoplasmic reticulum] <-> Cortsn r [cytosol] | several | - | - | -
Transport of W-Hydroxyl Arachidonic Acid, Intracellular | ATP [endoplasmic reticulum] + H2O [endoplasmic reticulum] + W-hydroxyl arachidonic acid [endoplasmic reticulum] -> ADP [endoplasmic reticulum] + H+ [endoplasmic reticulum] + Phosphate [endoplasmic reticulum] + W-hydroxyl arachidonic acid [cytosol] | several | - | - | -
Transport of Prostaglandin E2, Endoplasmatic Reticulum | Prostaglandin E2 [endoplasmic reticulum] <-> Prostaglandin E2 [cytosol] | several | - | - | -
Transport of 5Alpha-Cholest-7-En-3Beta-Ol, Endoplasmatic Reticulum | 5alpha-Cholest-7-en-3beta-ol [cytosol] <-> 5alpha-Cholest-7-en-3beta-ol [endoplasmic reticulum] | several | - | - | -
Transport of 15(R)-HEPE, Endoplasmatic Reticulum, Active Transport | 15(R)-HEPE [endoplasmic reticulum] + ATP [endoplasmic reticulum] + H2O [endoplasmic reticulum] -> 15(R)-HEPE [cytosol] + ADP [endoplasmic reticulum] + H+ [endoplasmic reticulum] + Phosphate [endoplasmic reticulum] | several | - | - | -
Transport of Succinic Semialdehyde, Mitochondrial | Ecgonine methyl ester [endoplasmic reticulum] <-> Ecgonine methyl ester [cytosol] | several | - | - | -
Transport of 12 Hydroxy Arachidonic Acid, Endoplasmatic Reticulum, Active Transport | 12 hydroxy arachidonic acid [endoplasmic reticulum] + ATP [endoplasmic reticulum] + H2O [endoplasmic reticulum] -> 12 hydroxy arachidonic acid [cytosol] + ADP [endoplasmic reticulum] + H+ [endoplasmic reticulum] + Phosphate [endoplasmic reticulum] | several | - | - | -
Transport of 18 Hydroxy Arachidonic Acid, Endoplasmatic Reticulum, Active Transport | 18 hydroxy arachidonic acid [endoplasmic reticulum] + ATP [endoplasmic reticulum] + H2O [endoplasmic reticulum] -> 18 hydroxy arachidonic acid [cytosol] + ADP [endoplasmic reticulum] + H+ [endoplasmic reticulum] + Phosphate [endoplasmic reticulum] | several | - | - | -
Squalene endoplamic reticular transport | Squalene [endoplasmic reticulum] -> Squalene [cytosol] | several | - | - | -
Transport of 16Alpha-Hydroxydehydroepiandrosterone, Endoplasmatic Reticulum | ATP [cytosol] + 16alpha-hydroxydehydroepiandrosterone [endoplasmic reticulum] + H2O [cytosol] -> ADP [cytosol] + 16alpha-hydroxydehydroepiandrosterone [cytosol] + H+ [cytosol] + Phosphate [cytosol] | several | - | - | -
Transport of 5Alpha-Androstane-3, 17-Dione, Endoplasmatic Reticulum | 5alpha-androstane-3,17-dione [endoplasmic reticulum] + ATP [cytosol] + H2O [cytosol] -> ADP [cytosol] + 5alpha-androstane-3,17-dione [cytosol] + H+ [cytosol] + Phosphate [cytosol] | several | - | - | -
Transport of Cholesterol-Ester-Palm, Endoplasmatic Reticulum, within Lipoproteins | Cholesterol-ester-palm [endoplasmic reticulum] -> Cholesterol-ester-palm [cytosol] | several | - | - | -
Transport of (24S)-24-Hydroxycholesterol, Endoplasmatic Reticulum, within Lipoproteins | 24-Hydroxycholesterol [endoplasmic reticulum] -> 24-Hydroxycholesterol [cytosol] | several | - | - | -
Transport of 25-Hydroxycholesterol, Endoplasmatic Reticulum, within Lipoproteins | 25-Hydroxycholesterol [endoplasmic reticulum] -> 25-Hydroxycholesterol [cytosol] | several | - | - | -
Transport of Desmosterol, Endoplasmatic Reticulum, within Lipoproteins | Desmosterol; 3beta-cholesta-5,24-dien-3-ol [endoplasmic reticulum] -> Desmosterol; 3beta-cholesta-5,24-dien-3-ol [cytosol] | several | - | - | -
Transport of Cocaine, Endoplasmic Reticulum | Cocaine [cytosol] <-> Cocaine [endoplasmic reticulum] | several | - | - | -
Transport of Lanosterol, Endoplasmic Reticulum | Lanosterol [endoplasmic reticulum] -> Lanosterol [cytosol] | several | - | - | -
Ammonia Er Transport, Diffusion | Ammonium [cytosol] <-> Ammonium [endoplasmic reticulum] | several | - | - | -
Omega Hydroxy Testosterone Transport | W hydroxy testosterone; 19-Hydroxytestosterone [cytosol] <-> W hydroxy testosterone; 19-Hydroxytestosterone [endoplasmic reticulum] | several | - | - | -
UDPgalactose Transport, Endoplasmatic Reticulum | UDPgalactose [cytosol] -> UDPgalactose [endoplasmic reticulum] | several | - | - | -
Phytoceramide Transport, Endoplasmatic Reticulum | Phytoceramide [cytosol] -> Phytoceramide [endoplasmic reticulum] | several | - | - | -
Dihydroceramide Transport, Endoplasmatic Reticulum | Dihydroceramide (homo sapiens) [cytosol] -> Dihydroceramide (homo sapiens) [endoplasmic reticulum] | several | - | - | -
Phytosphingosine Transport, from Er to Cytosol (Flippase?) | Phytosphingosine [endoplasmic reticulum] -> Phytosphingosine [cytosol] | several | - | - | -
Galactocerebroside Intracellular Transport | Galactocerebroside (homo sapiens) [cytosol] <-> Galactocerebroside (homo sapiens) [endoplasmic reticulum] | several | - | - | -
Fatty Acid Intracellular Transport | Rtotal c [cytosol] <-> Rtotal c [endoplasmic reticulum] | several | - | - | -
HMR 0020 | Cholesterol ester (from FULLR2) [cytosol] <-> Cholesterol ester (from FULLR2) [endoplasmic reticulum] | several | - | - | -
HMR 0467 | Phosphatidylinositol (homo sapiens) [cytosol] <-> Phosphatidylinositol (homo sapiens) [endoplasmic reticulum] | several | - | - | -
HMR 0771 | Sphingomyelin (homo sapiens) [cytosol] <-> Sphingomyelin (homo sapiens) [endoplasmic reticulum] | several | - | - | -
HMR 0966 | 5(S)-HETE [cytosol] -> 5(S)-HETE [endoplasmic reticulum] | several | - | - | -
HMR 1306 | Prostaglandin-g2 [cytosol] <-> Prostaglandin-g2 [endoplasmic reticulum] | several | - | - | -
HMR 1311 | Prostaglandin H2 [cytosol] <-> Prostaglandin H2 [endoplasmic reticulum] | several | - | - | -
HMR 1316 | Thromboxane-b2 [cytosol] <-> Thromboxane-b2 [endoplasmic reticulum] | several | - | - | -
HMR 1331 | Prostaglandin D2 [cytosol] <-> Prostaglandin D2 [endoplasmic reticulum] | several | - | - | -
Prostaglandin-Endoperoxide Synthase | Prostaglandin G1 [cytosol] + 2 H+ [cytosol] <-> Prostaglandin H1 [cytosol] + H2O [endoplasmic reticulum] | several | - | PTGS2 or PTGS1 | -
7Alpha-Hydroxycholest-4-En-3-One 12Alpha-Hydroxylase | 3alpha,7alpha,12alpha-Trihydroxy-5beta-cholestanoyl-CoA [cytosol] <-> 3alpha,7alpha,12alpha-Trihydroxy-5beta-cholestanoyl-CoA [endoplasmic reticulum] | several | - | CYP8B1 | -
HMR 2569 | Timnodonic acid C20:5, n-3 [cytosol] <-> Timnodonic acid C20:5, n-3 [endoplasmic reticulum] | several | - | - | -
HMR 3953 | 6-Phospho-D-gluconate [cytosol] <-> 6-Phospho-D-gluconate [endoplasmic reticulum] | several | - | - | -
HMR 6629 | All-trans-Retinol [cytosol] <-> All-trans-Retinol [endoplasmic reticulum] | several | - | - | -
HMR 7257 | Dolichol phosphate, human liver homolog [endoplasmic reticulum] -> Dolichol phosphate, human liver homolog [cytosol] | several | - | - | -
HMR 7944 | Estrone 3-sulfate [cytosol] <-> Estrone 3-sulfate [endoplasmic reticulum] | several | - | - | -
HMR 7947 | Pregnenolone sulfate [cytosol] <-> Pregnenolone sulfate [endoplasmic reticulum] | several | - | - | -
HMR 7949 | Cholesterol sulfate [cytosol] <-> Cholesterol sulfate [endoplasmic reticulum] | several | - | - | -
HMR 9625 | 1,2-Diacylglycerol-Ld-Pe-Pool [endoplasmic reticulum] -> 1,2-Diacylglycerol-Ld-Pe-Pool [cytosol] | several | - | - | -
HMR 9626 | Sulfate [endoplasmic reticulum] <-> Sulfate [cytosol] | several | - | - | -
HMR 9627 | Galactosyl glucosyl ceramide [endoplasmic reticulum] <-> Galactosyl glucosyl ceramide [cytosol] | several | - | - | -
HMR 9628 | Oxidized glutathione [endoplasmic reticulum] <-> Oxidized glutathione [cytosol] | several | - | - | -
HMR 9629 | Glycophosphatidylinositol (GPI) signal sequence (C-terminal peptide) [endoplasmic reticulum] <-> Glycophosphatidylinositol (GPI) signal sequence (C-terminal peptide) [cytosol] | several | - | - | -
HMR 9630 | M3Gacpail Prot Heparan Sulfate [endoplasmic reticulum] <-> M3Gacpail Prot Heparan Sulfate [cytosol] | several | - | - | -
HMR 9631 | ({[(mannosyl),(phosphoethanolaminyl)]-dimannosyl},{phosphoethanolaminyl})-mannosyl-glucosaminyl-acylphosphatidylinositol-Protein (M4B) [endoplasmic reticulum] <-> ({[(mannosyl),(phosphoethanolaminyl)]-dimannosyl},{phosphoethanolaminyl})-mannosyl-glucosaminyl-acylphosphatidylinositol-Protein (M4B) [cytosol] | several | - | - | -
HMR 9634 | Ethanolamine phosphate [endoplasmic reticulum] <-> Ethanolamine phosphate [cytosol] | several | - | - | -
HMR 9716 | Deoxycholoyl-CoA [endoplasmic reticulum] <-> Deoxycholoyl-CoA [cytosol] | several | - | - | -
Lipid, flip-flop intracellular transport | 7alpha-Hydroxycholest-4-en-3-one [cytosol] <-> 7alpha-Hydroxycholest-4-en-3-one [endoplasmic reticulum] | several | - | - | -
Active transport | ATP [endoplasmic reticulum] + H2O [endoplasmic reticulum] + 7alpha-Hydroxycholest-4-en-3-one [endoplasmic reticulum] -> ADP [endoplasmic reticulum] + H+ [endoplasmic reticulum] + Phosphate [endoplasmic reticulum] + 7alpha-Hydroxycholest-4-en-3-one [cytosol] | several | - | - | -
Transport of 3Alpha-Hydroxy-5Beta-Androstan-17-One, Endoplasmatic Reticulum | 3alpha-Hydroxy-5beta-androstan-17-one [endoplasmic reticulum] + ATP [cytosol] + H2O [cytosol] -> ADP [cytosol] + 3alpha-Hydroxy-5beta-androstan-17-one [cytosol] + H+ [cytosol] + Phosphate [cytosol] | several | - | - | -
HMR 9177 | 3alpha-Hydroxy-5beta-androstan-17-one [cytosol] <-> 3alpha-Hydroxy-5beta-androstan-17-one [endoplasmic reticulum] | several | - | - | -

Genes: SLC33A1, CERT1, SLC37A4, SLC35D1, SLC35A3, CP, SLC27A5, SLC25A20, ABCC1, FABP1, PTGS2, PTGS1, CYP8B1, SLC22A5, CRAT, SLC35A2